Transport, extracellular in Clostridium bartlettii DSM 16795
Subsystem of AGORA2 Clostridium bartlettii DSM 16795, a genome-scale metabolic model of Clostridium bartlettii DSM 16795, version 2.01. It holds 154 reactions and 123 genes.

1. Acetaldehyde Reversible Transport
   Acetaldehyde [extracellular space] <=> Acetaldehyde [cytosol]

2. acetate transporter
   Acetate [extracellular space] <=> Acetate [cytosol]

3. Allodeoxycholate exporter
   Allodeoxycholic acid [cytosol] + proton [cytosol] <=> Allodeoxycholic acid [extracellular space] + proton [extracellular space]
   Genes: 445973.7.288.peg

4. Adenosine Transport Cnt3
   Adenosine [extracellular space] + proton [extracellular space] <=> Adenosine [cytosol] + proton [cytosol]
   Genes: 445973.7.peg.1553 or 445973.7.peg.598

5. Adenosylcobalamin transport via ABC system
   Adenosylcobalamin [extracellular space] + ATP [cytosol] + Water [cytosol] => Adenosylcobalamin [cytosol] + ADP [cytosol] + proton [cytosol] + hydrogenphosphate [cytosol]
   Genes: 445973.7.379_57.peg or 445973.7.383_59.peg or 445973.7.385_58.peg

6. L-alanyl-L-aspartate transport via ABC system
   L-alanyl-L-aspartate [extracellular space] + ATP [cytosol] + Water [cytosol] => ADP [cytosol] + L-alanyl-L-aspartate [cytosol] + proton [cytosol] + hydrogenphosphate [cytosol]
   Genes: 445973.7.peg.1482 or (445973.7.peg.495 and 445973.7.peg.497) or (445973.7.peg.745 and 445973.7.peg.746 and 445973.7.peg.747)

7. L-alanyl-L-glutamine transport via ABC system
   L-alanyl-L-glutamine [extracellular space] + ATP [cytosol] + Water [cytosol] => ADP [cytosol] + L-alanyl-L-glutamine [cytosol] + proton [cytosol] + hydrogenphosphate [cytosol]
   Genes: 445973.7.peg.1482 or (445973.7.peg.495 and 445973.7.peg.497) or (445973.7.peg.745 and 445973.7.peg.746 and 445973.7.peg.747)

8. L-alanyl-L-glutamate transport via ABC system
   L-alanyl-L-glutamate [extracellular space] + ATP [cytosol] + Water [cytosol] => ADP [cytosol] + L-alanyl-L-glutamate [cytosol] + proton [cytosol] + hydrogenphosphate [cytosol]
   Genes: 445973.7.peg.1482 or (445973.7.peg.495 and 445973.7.peg.497) or (445973.7.peg.745 and 445973.7.peg.746 and 445973.7.peg.747)

9. L-alanylglycine transport via ABC system
   L-alanylglycine [extracellular space] + ATP [cytosol] + Water [cytosol] => ADP [cytosol] + L-alanylglycine [cytosol] + proton [cytosol] + hydrogenphosphate [cytosol]
   Genes: 445973.7.peg.1482 or (445973.7.peg.495 and 445973.7.peg.497) or (445973.7.peg.745 and 445973.7.peg.746 and 445973.7.peg.747)

10. L-alanyl-L-histidine transport via ABC system
   L-alanyl-L-histidine [extracellular space] + ATP [cytosol] + Water [cytosol] => ADP [cytosol] + L-alanyl-L-histidine [cytosol] + proton [cytosol] + hydrogenphosphate [cytosol]
   Genes: 445973.7.peg.1482 or (445973.7.peg.495 and 445973.7.peg.497) or (445973.7.peg.745 and 445973.7.peg.746 and 445973.7.peg.747)

11. L-alanyl-L-leucine transport via ABC system
   L-alanyl-L-leucine [extracellular space] + ATP [cytosol] + Water [cytosol] => ADP [cytosol] + L-alanyl-L-leucine [cytosol] + proton [cytosol] + hydrogenphosphate [cytosol]
   Genes: 445973.7.peg.1482 or (445973.7.peg.495 and 445973.7.peg.497) or (445973.7.peg.745 and 445973.7.peg.746 and 445973.7.peg.747)

12. L-alanyl-L-threonine transport via ABC system
   L-alanyl-L-threonine [extracellular space] + ATP [cytosol] + Water [cytosol] => ADP [cytosol] + L-alanyl-L-threonine [cytosol] + proton [cytosol] + hydrogenphosphate [cytosol]
   Genes: 445973.7.peg.1482 or (445973.7.peg.495 and 445973.7.peg.497) or (445973.7.peg.745 and 445973.7.peg.746 and 445973.7.peg.747)

13. L-Alanine Reversible Transport via Proton Symport
   L-alanine [extracellular space] + proton [extracellular space] <=> L-alanine [cytosol] + proton [cytosol]
   Genes: 445973.7.peg.2257

14. Allolithocholate exporter
   Allolithocholic acid [cytosol] + proton [cytosol] <=> Allolithocholic acid [extracellular space] + proton [extracellular space]
   Genes: 445973.7.288.peg

15. arbutin transport via PEP:Pyr PTS
   Arbutin [extracellular space] + Phosphoenolpyruvate [cytosol] => Arbutin 6-phosphate [cytosol] + Pyruvate [cytosol]
   Genes: 445973.7.peg.2232 and 445973.7.peg.329

16. Transport of Pyruvate Reversible via Proton Symport
   proton [extracellular space] + Pyruvate [extracellular space] <=> proton [cytosol] + Pyruvate [cytosol]

17. L-arabinose transport via ABC system, EC 3.6.3.17
   L-arabinose [extracellular space] + ATP [cytosol] + Water [cytosol] => ADP [cytosol] + L-arabinose [cytosol] + proton [cytosol] + hydrogenphosphate [cytosol]
   Genes: (445973.7.peg.1826 and 445973.7.peg.1827 and 445973.7.peg.1828 and 445973.7.peg.1829) or (445973.7.peg.1829 and 445973.7.peg.2346 and 445973.7.peg.2348 and 445973.7.peg.2349 and 445973.7.peg.2352)

18. arsenobetaine transport in via proton symport
   Arsenobetaine [extracellular space] + proton [extracellular space] <=> Arsenobetaine [cytosol] + proton [cytosol]
   Genes: 445973.7.peg.1239

19. L-asparagine reversible transport via proton symport
   L-asparagine [extracellular space] + proton [extracellular space] <=> L-asparagine [cytosol] + proton [cytosol]

20. arsenite transport via diffusion
   arsenite [extracellular space] <=> arsenite [cytosol]
   Genes: 445973.7.peg.1690

21. Arsenate transport via permease
   arsenate [extracellular space] <=> arsenate [cytosol]
   Genes: 445973.7.peg.1690

22. Transport of (R)-3-hydroxybutanoate [extraorganism-cytosol](passive)
   (R)-3-hydroxybutyrate [extracellular space] <=> (R)-3-hydroxybutyrate [cytosol]
   Genes: 445973.7.peg.2489

23. Bile acid transport, cholate
   Cholate [extracellular space] + proton [extracellular space] <=> Cholate [cytosol] + proton [cytosol]

24. Bile acid transport, chenodeoxycholate
   chenodeoxycholate [extracellular space] + proton [extracellular space] <=> chenodeoxycholate [cytosol] + proton [cytosol]

25. Bile acid transport, ursodeoxycholate
   Ursodiol [extracellular space] + proton [extracellular space] <=> Ursodiol [cytosol] + proton [cytosol]

26. Bile acid transport, 7-Dehydrocholate
   3alpha,12alpha-Dihydroxy-7-oxo-5beta-cholanate [extracellular space] + proton [extracellular space] <=> 3alpha,12alpha-Dihydroxy-7-oxo-5beta-cholanate [cytosol] + proton [cytosol]

27. butanesulfonate transport via ABC system
   ATP [cytosol] + butanesulfonate [extracellular space] + Water [cytosol] => ADP [cytosol] + butanesulfonate [cytosol] + proton [cytosol] + hydrogenphosphate [cytosol]
   Genes: 445973.7.peg.1452 and 445973.7.peg.1453 and 445973.7.peg.1454

28. calcium transport via ABC system, EC 3.6.3, 3.6.3.8
   ATP [cytosol] + calcium(2+) [extracellular space] + Water [cytosol] => ADP [cytosol] + calcium(2+) [cytosol] + proton [cytosol] + hydrogenphosphate [cytosol]

29. Cob(1)alamin transport via ABC system, EC 3.6.3.33
   ATP [cytosol] + Cob(I)alamin [extracellular space] + Water [cytosol] => ADP [cytosol] + Cob(I)alamin [cytosol] + proton [cytosol] + hydrogenphosphate [cytosol]
   Genes: (445973.7.peg.1903 and 445973.7.peg.2613 and 445973.7.peg.2614 and 445973.7.peg.2615 and 445973.7.peg.378 and 445973.7.peg.720 and 445973.7.peg.721 and 445973.7.peg.722) or (445973.7.peg.1903 and 445973.7.peg.720 and 445973.7.peg.722) or (445973.7.peg.2613 and 445973.7.peg.2614 and 445973.7.peg.2615) or (445973.7.peg.2613 and 445973.7.peg.2615 and 445973.7.peg.378 and 445973.7.peg.720 and 445973.7.peg.721 and 445973.7.peg.722)

30. Cob(II)alamin transport via ABC system
   ATP [cytosol] + Cob(II)alamin [extracellular space] + Water [cytosol] => ADP [cytosol] + Cob(II)alamin [cytosol] + proton [cytosol] + hydrogenphosphate [cytosol]
   Genes: (445973.7.peg.1903 and 445973.7.peg.2613 and 445973.7.peg.2614 and 445973.7.peg.2615 and 445973.7.peg.378 and 445973.7.peg.720 and 445973.7.peg.721 and 445973.7.peg.722) or (445973.7.peg.1903 and 445973.7.peg.720 and 445973.7.peg.722) or (445973.7.peg.2613 and 445973.7.peg.2614 and 445973.7.peg.2615) or (445973.7.peg.2613 and 445973.7.peg.2615 and 445973.7.peg.378 and 445973.7.peg.720 and 445973.7.peg.721 and 445973.7.peg.722)

31. cadmium transport out via ABC system, EC 3.6.3.3, 3.6.3.46
   ATP [cytosol] + Cadmium [cytosol] + Water [cytosol] => ADP [cytosol] + Cadmium [extracellular space] + proton [cytosol] + hydrogenphosphate [cytosol]
   Genes: 445973.7.peg.1653 or 445973.7.peg.1791 or 445973.7.peg.516 or 445973.7.peg.936

32. cellobiose transport via PEPPyr PTS
   cellobiose [extracellular space] + Phosphoenolpyruvate [cytosol] => 6-Phospho-beta-D-glucosyl-(1,4)-D-glucose [cytosol] + Pyruvate [cytosol]
   Genes: 445973.7.peg.570 and 445973.7.peg.573 and 445973.7.peg.574

33. L-cysteinylglycine transport via ABC system
   ATP [cytosol] + L-cysteinylglycine [extracellular space] + Water [cytosol] => ADP [cytosol] + L-cysteinylglycine [cytosol] + proton [cytosol] + hydrogenphosphate [cytosol]
   Genes: 445973.7.peg.1482 or (445973.7.peg.495 and 445973.7.peg.497) or (445973.7.peg.745 and 445973.7.peg.746 and 445973.7.peg.747)

34. methanethiol diffusion
   Methanethiol [cytosol] <=> Methanethiol [extracellular space]

35. CO2 Transporter via Diffusion
   Carbon dioxide [extracellular space] <=> Carbon dioxide [cytosol]

36. chromate transport out via proton antiport
   chromate [cytosol] + proton [extracellular space] <=> chromate [extracellular space] + proton [cytosol]
   Genes: 445973.7.peg.177 and 445973.7.peg.178

37. Cytidine Transport in via Proton Symport, Reversible
   Cytidine [extracellular space] + proton [extracellular space] <=> Cytidine [cytosol] + proton [cytosol]
   Genes: 445973.7.peg.1553 or 445973.7.peg.598

38. Cobalt transport via ABC system
   ATP [cytosol] + Co2+ [extracellular space] + Water [cytosol] => ADP [cytosol] + Co2+ [cytosol] + proton [cytosol] + hydrogenphosphate [cytosol]

39. deoxyadenosine transport in via proton symport reversible
   2-deoxyadenosine [extracellular space] + proton [extracellular space] <=> 2-deoxyadenosine [cytosol] + proton [cytosol]
   Genes: 445973.7.peg.1553 or 445973.7.peg.598

40. D-Alanine Transport via Proton Symport
   D-alanine [extracellular space] + proton [extracellular space] <=> D-alanine [cytosol] + proton [cytosol]
   Genes: 445973.7.peg.2257

41. Deoxycholate exporter
   deoxycholic acid [cytosol] + proton [cytosol] <=> deoxycholic acid [extracellular space] + proton [extracellular space]
   Genes: 445973.7.288.peg

42. deoxycytidine transport in via proton symport reversible
   Deoxycytidine [extracellular space] + proton [extracellular space] <=> Deoxycytidine [cytosol] + proton [cytosol]
   Genes: 445973.7.peg.1553 or 445973.7.peg.598

43. Gemcitabine (2,2-difluorodeoxycytidine) Purine nucleoside ABC transporter
   ATP [cytosol] + Gemcitabine [extracellular space] + Water [cytosol] => ADP [cytosol] + Gemcitabine [cytosol] + proton [cytosol] + hydrogenphosphate [cytosol]

44. 2,2-Difluorodeoxyuridine export
   2,2-Difluorodeoxyuridine [cytosol] => 2,2-Difluorodeoxyuridine [extracellular space]

45. deoxyguanosine transport in via proton symport
   Deoxyguanosine [extracellular space] + proton [extracellular space] => Deoxyguanosine [cytosol] + proton [cytosol]
   Genes: 445973.7.peg.1553 or 445973.7.peg.598

46. deoxyinosine transport in via proton symport
   Deoxyinosine [extracellular space] + proton [extracellular space] => Deoxyinosine [cytosol] + proton [cytosol]
   Genes: 445973.7.peg.1553 or 445973.7.peg.598

47. Deoxyribose transport via ABC system
   ATP [cytosol] + 2-deoxy-D-ribose [extracellular space] + Water [cytosol] => ADP [cytosol] + 2-deoxy-D-ribose [cytosol] + proton [cytosol] + hydrogenphosphate [cytosol]
   Genes: 445973.7.peg.661 and 445973.7.peg.662 and 445973.7.peg.663 and 445973.7.peg.664

48. deoxyuridine transport in via proton symport
   Deoxyuridine [extracellular space] + proton [extracellular space] => Deoxyuridine [cytosol] + proton [cytosol]
   Genes: 445973.7.peg.1553 or 445973.7.peg.598

49. ethanesulfonate transport via ABC system
   ATP [cytosol] + ethanesulfonate [extracellular space] + Water [cytosol] => ADP [cytosol] + ethanesulfonate [cytosol] + proton [cytosol] + hydrogenphosphate [cytosol]
   Genes: 445973.7.peg.1452 and 445973.7.peg.1453 and 445973.7.peg.1454

50. ethanol reversible transport via proton symport
   Ethanol [extracellular space] + proton [extracellular space] <=> Ethanol [cytosol] + proton [cytosol]

51. iron (II) transport via ABC system
   ATP [cytosol] + Fe2+ [extracellular space] + Water [cytosol] => ADP [cytosol] + Fe2+ [cytosol] + proton [cytosol] + hydrogenphosphate [cytosol]
   Genes: 445973.7.peg.1475 or 445973.7.peg.2687 or 445973.7.peg.293

52. iron (III) transport via ABC system, EC 3.6.3.30
   ATP [cytosol] + Fe3+ [extracellular space] + Water [cytosol] => ADP [cytosol] + Fe3+ [cytosol] + proton [cytosol] + hydrogenphosphate [cytosol]

53. iron (III) dicitrate transport via ABC system
   ATP [cytosol] + 2 Citrate [extracellular space] + Fe3+ [extracellular space] + Water [cytosol] => ADP [cytosol] + 2 Citrate [cytosol] + Fe3+ [cytosol] + proton [cytosol] + hydrogenphosphate [cytosol]
   Genes: 445973.7.peg.1902 or 445973.7.peg.377

54. Folate Transport by ABCa11
   ATP [cytosol] + Folate [cytosol] + Water [cytosol] => ADP [cytosol] + Folate [extracellular space] + proton [cytosol] + hydrogenphosphate [cytosol]
   Genes: 445973.7.1134_25.peg

55. formate transport via diffusion
   Formate [extracellular space] <=> Formate [cytosol]

56. D-fructose transport via PEP:Pyr PTS
   D-Fructose [extracellular space] + Phosphoenolpyruvate [cytosol] => D-Fructose 1-phosphate [cytosol] + Pyruvate [cytosol]
   Genes: 445973.7.peg.2232 and 445973.7.peg.2491

57. Galactose Transport (Uniport)
   D-Galactose [extracellular space] <=> D-Galactose [cytosol]

58. D-glucose transport via ABC system, EC 3.6.3.17
   ATP [cytosol] + D-glucose [extracellular space] + Water [cytosol] => ADP [cytosol] + D-glucose [cytosol] + proton [cytosol] + hydrogenphosphate [cytosol]
   Genes: (445973.7.peg.1826 and 445973.7.peg.1827 and 445973.7.peg.1828 and 445973.7.peg.1829) or (445973.7.peg.1829 and 445973.7.peg.2346 and 445973.7.peg.2348 and 445973.7.peg.2349 and 445973.7.peg.2352)

59. D-glucose transport via PEP:Pyr PTS
   D-glucose [extracellular space] + Phosphoenolpyruvate [cytosol] => D-Glucose 6-phosphate [cytosol] + Pyruvate [cytosol]
   Genes: (445973.7.peg.2232 and 445973.7.peg.780) or 445973.7.peg.780

60. L-glutamate transport via proton symport, reversible
   L-glutamate [extracellular space] + proton [extracellular space] <=> L-glutamate [cytosol] + proton [cytosol]
   Genes: 445973.7.peg.1324 or 445973.7.peg.1831

61. Glycyl-L-asparagine transport via ABC system
   ATP [cytosol] + Glycyl-L-asparagine [extracellular space] + Water [cytosol] => ADP [cytosol] + Glycyl-L-asparagine [cytosol] + proton [cytosol] + hydrogenphosphate [cytosol]
   Genes: 445973.7.peg.1482 or (445973.7.peg.495 and 445973.7.peg.497) or (445973.7.peg.745 and 445973.7.peg.746 and 445973.7.peg.747)

62. Glycyl-L-aspartate transport via ABC system
   ATP [cytosol] + Glycyl-L-aspartate [extracellular space] + Water [cytosol] => ADP [cytosol] + Glycyl-L-aspartate [cytosol] + proton [cytosol] + hydrogenphosphate [cytosol]
   Genes: 445973.7.peg.1482 or (445973.7.peg.495 and 445973.7.peg.497) or (445973.7.peg.745 and 445973.7.peg.746 and 445973.7.peg.747)

63. Glycine betaine transport via ABC system
   ATP [cytosol] + glycine betaine [extracellular space] + Water [cytosol] => ADP [cytosol] + glycine betaine [cytosol] + proton [cytosol] + hydrogenphosphate [cytosol]
   Genes: 445973.7.peg.1450 and 445973.7.peg.1451

64. Glycine betaine transport via proton symport, reversible
   glycine betaine [extracellular space] + proton [extracellular space] <=> glycine betaine [cytosol] + proton [cytosol]
   Genes: 445973.7.peg.1239

65. Gly-Cys ABC transporter
   ATP [cytosol] + Gly-Cys [extracellular space] + Water [cytosol] => ADP [cytosol] + Gly-Cys [cytosol] + proton [cytosol] + hydrogenphosphate [cytosol]
   Genes: 445973.7.peg.1482 or (445973.7.peg.495 and 445973.7.peg.497) or (445973.7.peg.745 and 445973.7.peg.746 and 445973.7.peg.747)

66. Glycerol Transport via Channel
   Glycerol [cytosol] <=> Glycerol [extracellular space]
   Genes: 445973.7.peg.1051

67. Glycyl-L-glutamine transport via ABC system
   ATP [cytosol] + Glycyl-L-glutamine [extracellular space] + Water [cytosol] => ADP [cytosol] + Glycyl-L-glutamine [cytosol] + proton [cytosol] + hydrogenphosphate [cytosol]
   Genes: 445973.7.peg.1482 or (445973.7.peg.495 and 445973.7.peg.497) or (445973.7.peg.745 and 445973.7.peg.746 and 445973.7.peg.747)

68. Glycyl-L-glutamate transport via ABC system
   ATP [cytosol] + Glycyl-L-glutamate [extracellular space] + Water [cytosol] => ADP [cytosol] + Glycyl-L-glutamate [cytosol] + proton [cytosol] + hydrogenphosphate [cytosol]
   Genes: 445973.7.peg.1482 or (445973.7.peg.495 and 445973.7.peg.497) or (445973.7.peg.745 and 445973.7.peg.746 and 445973.7.peg.747)

69. Transport of Glycylleucine by the Apical Pept1 Amino Acid Transporters
   Glycylleucine [extracellular space] + proton [extracellular space] => Glycylleucine [cytosol] + proton [cytosol]
   Genes: 445973.7.peg.1482 or (445973.7.peg.495 and 445973.7.peg.497) or (445973.7.peg.745 and 445973.7.peg.746 and 445973.7.peg.747)

70. Glycyl-L-methionine transport via ABC system
   ATP [cytosol] + Glycyl-L-methionine [extracellular space] + Water [cytosol] => ADP [cytosol] + Glycyl-L-methionine [cytosol] + proton [cytosol] + hydrogenphosphate [cytosol]
   Genes: 445973.7.peg.1482 or (445973.7.peg.495 and 445973.7.peg.497) or (445973.7.peg.745 and 445973.7.peg.746 and 445973.7.peg.747)

71. Glycyl-L-phenylalanine transport via ABC system
   ATP [cytosol] + Glycylphenylalanine [extracellular space] + Water [cytosol] => ADP [cytosol] + Glycylphenylalanine [cytosol] + proton [cytosol] + hydrogenphosphate [cytosol]
   Genes: 445973.7.peg.1482 or (445973.7.peg.495 and 445973.7.peg.497) or (445973.7.peg.745 and 445973.7.peg.746 and 445973.7.peg.747)

72. Glycyl-L-proline transport via ABC system
   ATP [cytosol] + Glycylproline [extracellular space] + Water [cytosol] => ADP [cytosol] + Glycylproline [cytosol] + proton [cytosol] + hydrogenphosphate [cytosol]
   Genes: 445973.7.peg.1482 or (445973.7.peg.495 and 445973.7.peg.497) or (445973.7.peg.745 and 445973.7.peg.746 and 445973.7.peg.747)

73. Glycyl-L-tyrosine transport via ABC system
   ATP [cytosol] + Glycyl-L-tyrosine [extracellular space] + Water [cytosol] => ADP [cytosol] + Glycyl-L-tyrosine [cytosol] + proton [cytosol] + hydrogenphosphate [cytosol]
   Genes: 445973.7.peg.1482 or (445973.7.peg.495 and 445973.7.peg.497) or (445973.7.peg.745 and 445973.7.peg.746 and 445973.7.peg.747)

74. H2O Transport via Diffusion
   Water [extracellular space] <=> Water [cytosol]

75. hexanesulfonate transport via ABC system
   ATP [cytosol] + Water [cytosol] + hexanesulfonate [extracellular space] => ADP [cytosol] + proton [cytosol] + hexanesulfonate [cytosol] + hydrogenphosphate [cytosol]
   Genes: 445973.7.peg.1452 and 445973.7.peg.1453 and 445973.7.peg.1454

76. Mercury (Hg+2) ABC transporter
   ATP [cytosol] + Water [cytosol] + Hg2+ [cytosol] => ADP [cytosol] + proton [cytosol] + Hg2+ [extracellular space] + hydrogenphosphate [cytosol]
   Genes: 445973.7.peg.1653 or 445973.7.peg.1791 or 445973.7.peg.516 or 445973.7.peg.936

77. Hypoxanthine transport irreversible
   Hypoxanthine [extracellular space] => Hypoxanthine [cytosol]
   Genes: 445973.7.peg.1877 or 445973.7.peg.555

78. L-isoleucine reversible transport via proton symport
   proton [extracellular space] + L-isoleucine [extracellular space] <=> proton [cytosol] + L-isoleucine [cytosol]
   Genes: 445973.7.peg.1152 or 445973.7.peg.1771 or 445973.7.peg.2077

79. Inosine Transport in via Proton Symport, Reversible
   proton [extracellular space] + Inosine [extracellular space] <=> proton [cytosol] + Inosine [cytosol]
   Genes: 445973.7.peg.1553 or 445973.7.peg.598

80. isethionate transport via ABC system
   ATP [cytosol] + Water [cytosol] + Isethionic acid [extracellular space] => ADP [cytosol] + proton [cytosol] + Isethionic acid [cytosol] + hydrogenphosphate [cytosol]
   Genes: 445973.7.peg.1452 and 445973.7.peg.1453 and 445973.7.peg.1454

81. Isobutyrate transport via proton symport
   proton [extracellular space] + Isobutyrate, 2-Methylpropanoate [extracellular space] <=> proton [cytosol] + Isobutyrate, 2-Methylpropanoate [cytosol]

82. Isocaproate transport via proton symport
   proton [extracellular space] + Isocaproate [extracellular space] <=> proton [cytosol] + Isocaproate [cytosol]

83. Isovalerate transport via proton symport
   proton [extracellular space] + Isovalerate, 3-Methylbutanoate [extracellular space] <=> proton [cytosol] + Isovalerate, 3-Methylbutanoate [cytosol]

84. Lactulose transport via proton symport
   proton [extracellular space] + Lactulose [extracellular space] <=> proton [cytosol] + Lactulose [cytosol]

85. Lithocholate exporter
   lithocholate [cytosol] + proton [cytosol] <=> lithocholate [extracellular space] + proton [extracellular space]
   Genes: 445973.7.288.peg

86. L-cysteate transport via ABC system
   L-cysteate(1-) [extracellular space] + ATP [cytosol] + Water [cytosol] => L-cysteate(1-) [cytosol] + ADP [cytosol] + proton [cytosol] + hydrogenphosphate [cytosol]
   Genes: 445973.7.peg.1452 and 445973.7.peg.1453 and 445973.7.peg.1454

87. L-leucine reversible transport via proton symport
   proton [extracellular space] + L-leucine [extracellular space] <=> proton [cytosol] + L-leucine [cytosol]
   Genes: 445973.7.peg.1152 or 445973.7.peg.1771 or 445973.7.peg.2077

88. L-Lactate Reversible Transport via Proton Symport
   proton [extracellular space] + L-lactate [extracellular space] <=> proton [cytosol] + L-lactate [cytosol]
   Genes: 445973.7.peg.2158

89. maltose transport via ABC system, EC 3.6.3.19
   ATP [cytosol] + Water [cytosol] + Maltose [extracellular space] => ADP [cytosol] + proton [cytosol] + Maltose [cytosol] + hydrogenphosphate [cytosol]
   Genes: (445973.7.peg.1826 and 445973.7.peg.1827 and 445973.7.peg.1828 and 445973.7.peg.1829) or (445973.7.peg.1829 and 445973.7.peg.2346 and 445973.7.peg.2348 and 445973.7.peg.2349 and 445973.7.peg.2352)

90. Melibiose transport in via symport, reversible
   proton [extracellular space] + Melibiose [extracellular space] <=> proton [cytosol] + Melibiose [cytosol]
   Genes: 445973.7.peg.320

91. L-methionyl-L-alanine transport via ABC system
   ATP [cytosol] + Water [cytosol] + L-methionyl-L-alanine [extracellular space] => ADP [cytosol] + proton [cytosol] + L-methionyl-L-alanine [cytosol] + hydrogenphosphate [cytosol]
   Genes: 445973.7.peg.1482 or (445973.7.peg.495 and 445973.7.peg.497) or (445973.7.peg.745 and 445973.7.peg.746 and 445973.7.peg.747)

92. D-methionine transport via ABC system
   ATP [cytosol] + Water [cytosol] + D-Methionine [extracellular space] => ADP [cytosol] + proton [cytosol] + D-Methionine [cytosol] + hydrogenphosphate [cytosol]
   Genes: 445973.7.peg.1521 and 445973.7.peg.903 and 445973.7.peg.904

93. L-methionine S-oxide transport via ABC system
   ATP [cytosol] + Water [cytosol] + L-Methionine Sulfoxide [extracellular space] => ADP [cytosol] + proton [cytosol] + L-Methionine Sulfoxide [cytosol] + hydrogenphosphate [cytosol]
   Genes: 445973.7.peg.1521 and 445973.7.peg.903 and 445973.7.peg.904

94. L-methionine R-oxide transport via ABC system
   ATP [cytosol] + Water [cytosol] + L-methionine-R-sulfoxide [extracellular space] => ADP [cytosol] + proton [cytosol] + L-methionine-R-sulfoxide [cytosol] + hydrogenphosphate [cytosol]
   Genes: 445973.7.peg.1521 and 445973.7.peg.903 and 445973.7.peg.904

95. L-methionine transport via ABC system
   ATP [cytosol] + Water [cytosol] + L-methionine [extracellular space] => ADP [cytosol] + proton [cytosol] + L-methionine [cytosol] + hydrogenphosphate [cytosol]
   Genes: 445973.7.peg.1521 and 445973.7.peg.903 and 445973.7.peg.904

96. L-methionine reversible transport via proton symport
   proton [extracellular space] + L-methionine [extracellular space] <=> proton [cytosol] + L-methionine [cytosol]

97. mannitol transport via PEP:Pyr PTS
   D-Mannitol [extracellular space] + Phosphoenolpyruvate [cytosol] => D-Mannitol 1-phosphate [cytosol] + Pyruvate [cytosol]
   Genes: 445973.7.peg.2232 and 445973.7.peg.680 and 445973.7.peg.682

98. manganese transport via ABC system, EC 3.6.3.35
   ATP [cytosol] + Water [cytosol] + Mn2+ [extracellular space] => ADP [cytosol] + proton [cytosol] + Mn2+ [cytosol] + hydrogenphosphate [cytosol]

99. molybdate transport via ABC system, EC 3.6.3.29
   ATP [cytosol] + Water [cytosol] + Molybdate [extracellular space] => ADP [cytosol] + proton [cytosol] + Molybdate [cytosol] + hydrogenphosphate [cytosol]
   Genes: 445973.7.peg.1072

100. MOPS transport via ABC system
   ATP [cytosol] + Water [cytosol] + 3-(n-Morpholino)Propanesulfonic Acid [extracellular space] => ADP [cytosol] + proton [cytosol] + 3-(n-Morpholino)Propanesulfonic Acid [cytosol] + hydrogenphosphate [cytosol]
   Genes: 445973.7.peg.1452 and 445973.7.peg.1453 and 445973.7.peg.1454

101. methanesulfonate transport via ABC system (periplasm)
   ATP [cytosol] + Water [cytosol] + methanesulfonate [extracellular space] => ADP [cytosol] + proton [cytosol] + methanesulfonate [cytosol] + hydrogenphosphate [cytosol]
   Genes: 445973.7.peg.1452 and 445973.7.peg.1453 and 445973.7.peg.1454

102. Nicotinic acid transport by proton symport reversible
   proton [cytosol] + Nicotinate [cytosol] <=> proton [extracellular space] + Nicotinate [extracellular space]

103. Sodium Proton Antiporter (H:Na Is 1:1)
   proton [extracellular space] + Sodium [cytosol] <=> proton [cytosol] + Sodium [extracellular space]
   Genes: 445973.7.peg.1677 or 445973.7.peg.1677 or 445973.7.peg.1854

104. Transport of Ammonium ion, EC 3.2.1.18
   Ammonium [extracellular space] <=> Ammonium [cytosol]

105. O2 Transport (Diffusion)
   O2 [extracellular space] <=> O2 [cytosol]

106. Oxalate secretion by diffusion
   oxalate(2-) [cytosol] => oxalate(2-) [extracellular space]

107. phenylacetate transport in via proton symporter
   proton [extracellular space] + phenylacetate [extracellular space] <=> proton [cytosol] + phenylacetate [cytosol]

108. Lead (Pb+2) ABC transporter
   ATP [cytosol] + Water [cytosol] + Lead [cytosol] => ADP [cytosol] + proton [cytosol] + Lead [extracellular space] + hydrogenphosphate [cytosol]
   Genes: 445973.7.peg.1653 or 445973.7.peg.1791 or 445973.7.peg.516 or 445973.7.peg.936

109. p-cresol transport via proton symport
   proton [extracellular space] + p-Cresol [extracellular space] <=> proton [cytosol] + p-Cresol [cytosol]

110. L-phenylalanine reversible transport via proton symport
   proton [extracellular space] + L-phenylalanine [extracellular space] <=> proton [cytosol] + L-phenylalanine [cytosol]

111. Phenylpyruvate transport in via proton symport reversible
   proton [extracellular space] + keto-phenylpyruvate [extracellular space] <=> proton [cytosol] + keto-phenylpyruvate [cytosol]

112. phosphate transport via ABC system, EC 3.6.3.27
   ATP [cytosol] + Water [cytosol] + hydrogenphosphate [extracellular space] => ADP [cytosol] + proton [cytosol] + 2 hydrogenphosphate [cytosol]
   Genes: 445973.7.peg.895 and 445973.7.peg.896 and 445973.7.peg.897 and 445973.7.peg.898

113. PIt7ir
   3 Sodium [extracellular space] + hydrogenphosphate [extracellular space] => 3 Sodium [cytosol] + hydrogenphosphate [cytosol]
   Genes: 445973.7.peg.2682 or 445973.7.peg.288

114. Pantothenate transport via ECF transporter
   ATP [cytosol] + Water [cytosol] + (R)-Pantothenate [extracellular space] => ADP [cytosol] + proton [cytosol] + hydrogenphosphate [cytosol] + (R)-Pantothenate [cytosol]

115. Pantothenate sodium symporter
   Sodium [extracellular space] + (R)-Pantothenate [extracellular space] => Sodium [cytosol] + (R)-Pantothenate [cytosol]
   Genes: 445973.7.1425.peg

116. Propionate transport via proton symport reversible
   proton [cytosol] + Propionate [cytosol] <=> proton [extracellular space] + Propionate [extracellular space]

117. L-proline transport via ABC system
   ATP [cytosol] + Water [cytosol] + L-proline [extracellular space] => ADP [cytosol] + proton [cytosol] + hydrogenphosphate [cytosol] + L-proline [cytosol]
   Genes: 445973.7.peg.1450 and 445973.7.peg.1451

118. proline transporter
   Sodium [extracellular space] + L-proline [extracellular space] <=> Sodium [cytosol] + L-proline [cytosol]
   Genes: 445973.7.peg.1425

119. Putrescine-ABC transport, EC 3.6.3.31
   ATP [cytosol] + Water [cytosol] + Putrescine [extracellular space] => ADP [cytosol] + proton [cytosol] + hydrogenphosphate [cytosol] + Putrescine [cytosol]
   Genes: 445973.7.peg.45 and 445973.7.peg.943 and 445973.7.peg.944 and 445973.7.peg.945 and 445973.7.peg.946

120. Transport of Pyridoxamine via Diffusion
   Pyridoxamine [extracellular space] <=> Pyridoxamine [cytosol]
   Genes: 445973.7.peg.2002

121. Pyridoxine transport via ECF transporter
   ATP [cytosol] + Water [cytosol] + Pyridoxine [extracellular space] => ADP [cytosol] + proton [cytosol] + hydrogenphosphate [cytosol] + Pyridoxine [cytosol]
   Genes: 445973.7.1369_18.peg or 445973.7.1879_18.peg

122. Transport of Pyridoxine via Diffusion
   Pyridoxine [extracellular space] <=> Pyridoxine [cytosol]
   Genes: 445973.7.peg.2002

123. Transport of Pyridoxal
   Pyridoxal [extracellular space] <=> Pyridoxal [cytosol]
   Genes: 445973.7.peg.2002

124. riboflavin transport in via proton symport
   proton [extracellular space] + Riboflavin [extracellular space] => proton [cytosol] + Riboflavin [cytosol]
   Genes: 445973.7.peg.648

125. Postulated Transport Reaction
   Riboflavin [extracellular space] <=> Riboflavin [cytosol]
   Genes: 445973.7.1984.peg

126. salicin transport via PEP:Pyr PTS
   Phosphoenolpyruvate [cytosol] + Salicin [extracellular space] => Pyruvate [cytosol] + Salicin 6-phosphate [cytosol]
   Genes: 445973.7.peg.2232 and 445973.7.peg.329

127. D sorbitol transport via PEPPyr PTS
   Phosphoenolpyruvate [cytosol] + D-glucitol [extracellular space] => Pyruvate [cytosol] + D-Sorbitol 6-phosphate [cytosol]
   Genes: (445973.7.peg.156 and 445973.7.peg.157 and 445973.7.peg.158 and 445973.7.peg.2232) or (445973.7.peg.2232 and 445973.7.peg.885 and 445973.7.peg.886 and 445973.7.peg.887)

128. L-serine reversible transport via proton symport
   proton [extracellular space] + L-serine [extracellular space] <=> proton [cytosol] + L-serine [cytosol]

129. sulfate transport in via proton symport
   proton [extracellular space] + sulfate [extracellular space] <=> proton [cytosol] + sulfate [cytosol]

130. spermidine transport via ABC system, EC 3.6.3.31
   ATP [cytosol] + Water [cytosol] + Spermidine [extracellular space] => ADP [cytosol] + proton [cytosol] + hydrogenphosphate [cytosol] + Spermidine [cytosol]
   Genes: 445973.7.peg.45 and 445973.7.peg.943 and 445973.7.peg.944 and 445973.7.peg.945 and 445973.7.peg.946

131. sucrose transport in via proton symport
   proton [extracellular space] + Sucrose [extracellular space] => proton [cytosol] + Sucrose [cytosol]

132. sulfoacetate transport via ABC system
   ATP [cytosol] + Water [cytosol] + sulfoacetate [extracellular space] => ADP [cytosol] + proton [cytosol] + hydrogenphosphate [cytosol] + sulfoacetate [cytosol]
   Genes: 445973.7.peg.1452 and 445973.7.peg.1453 and 445973.7.peg.1454

133. taurine transport via ABC system, EC 3.6.3.36
   ATP [cytosol] + Water [cytosol] + Taurine [extracellular space] => ADP [cytosol] + proton [cytosol] + hydrogenphosphate [cytosol] + Taurine [cytosol]
   Genes: 445973.7.peg.1452 and 445973.7.peg.1453 and 445973.7.peg.1454

134. Thymidine Transport in via Proton Symport Reversible
   proton [extracellular space] + Thymidine [extracellular space] <=> proton [cytosol] + Thymidine [cytosol]
   Genes: 445973.7.peg.1553 or 445973.7.peg.598

135. thiamine transport via ABC system
   ATP [cytosol] + Water [cytosol] + Thiamin [extracellular space] => ADP [cytosol] + proton [cytosol] + hydrogenphosphate [cytosol] + Thiamin [cytosol]
   Genes: 445973.7.1714_25.peg or 445973.7.1715_24.peg or 445973.7.1716_24.peg

136. L-threonine reversible transport via proton symport
   proton [extracellular space] + L-threonine [extracellular space] <=> proton [cytosol] + L-threonine [cytosol]

137. L-tryptophan reversible transport via proton symport
   proton [extracellular space] + L-tryptophan [extracellular space] <=> proton [cytosol] + L-tryptophan [cytosol]
   Genes: 445973.7.peg.1631

138. uracil transport in via proton symport
   proton [extracellular space] + uracil [extracellular space] => proton [cytosol] + uracil [cytosol]
   Genes: 445973.7.peg.1359

139. Urea Transport via Facilitate Diffusion
   Urea [extracellular space] <=> Urea [cytosol]

140. Uridine Transport in via Proton Symport Reversible
   proton [extracellular space] + Uridine [extracellular space] <=> proton [cytosol] + Uridine [cytosol]
   Genes: 445973.7.peg.1553 or 445973.7.peg.598

141. L-valine reversible transport via proton symport
   proton [extracellular space] + L-valine [extracellular space] <=> proton [cytosol] + L-valine [cytosol]
   Genes: 445973.7.peg.1152 or 445973.7.peg.1771 or 445973.7.peg.2077

142. xanthine transport in via proton symport
   proton [extracellular space] + Xanthine [extracellular space] => proton [cytosol] + Xanthine [cytosol]
   Genes: 445973.7.406.peg

143. zinc transport via ABC system, EC 3.6.3.5
   ATP [cytosol] + Water [cytosol] + Zinc [extracellular space] => ADP [cytosol] + proton [cytosol] + hydrogenphosphate [cytosol] + Zinc [cytosol]
   Genes: 445973.7.peg.214 and 445973.7.peg.215 and 445973.7.peg.216

144. Major Facilitator (Mfs) Tcdb:2.A.18.6.3
   L-glutamate [extracellular space] + Sodium [extracellular space] => L-glutamate [cytosol] + Sodium [cytosol]
   Genes: 445973.7.peg.1324 or 445973.7.peg.1831 or 445973.7.peg.1929 or 445973.7.peg.942

145. Y+Lat2 Utilized Transport
   L-arginine [extracellular space] + Ornithine [cytosol] <=> L-arginine [cytosol] + Ornithine [extracellular space]
   Genes: 445973.7.1591.peg or 445973.7.1592.peg or 445973.7.2288.peg

146. Major Facilitator(MFS) TCDB:2.A.1.14.6
   Chloride [extracellular space] <=> Chloride [cytosol]
   Genes: 445973.7.peg.1149

147. Copper transport via ABC system, EC 3.6.3.4
   ATP [cytosol] + Cu2+ [extracellular space] + Water [cytosol] => ADP [cytosol] + Cu2+ [cytosol] + proton [cytosol] + hydrogenphosphate [cytosol]
   Genes: 445973.7.peg.1653 or 445973.7.peg.1791 or 445973.7.peg.1882 or 445973.7.peg.516 or 445973.7.peg.936

148. Copper export via ATPase, EC 3.6.3, 3.6.3.4
   ATP [cytosol] + Cu2+ [cytosol] + Water [cytosol] => ADP [cytosol] + Cu2+ [extracellular space] + proton [cytosol] + hydrogenphosphate [cytosol]
   Genes: 445973.7.peg.1653 or 445973.7.peg.1791 or 445973.7.peg.1882 or 445973.7.peg.516 or 445973.7.peg.936

149. potassium transport via uniport reversible (facilitated diffusion)
   potassium [extracellular space] <=> potassium [cytosol]

150. potassium proton antiporter irreversible
   proton [extracellular space] + potassium [cytosol] => proton [cytosol] + potassium [extracellular space]
   Genes: (445973.7.peg.1194 and 445973.7.peg.1195) or (445973.7.peg.821 and 445973.7.peg.822)

151. magnesium transport via ABC system, EC 3.6.3.2
   ATP [cytosol] + Water [cytosol] + magnesium [extracellular space] => ADP [cytosol] + proton [cytosol] + magnesium [cytosol] + hydrogenphosphate [cytosol]

152. magnesium transport in/out via permease (no H+)
   magnesium [cytosol] <=> magnesium [extracellular space]
   Genes: 445973.7.peg.2569

153. D-ribose transport out via ABC system
   ATP [cytosol] + Water [cytosol] + D-ribose [cytosol] => ADP [cytosol] + proton [cytosol] + hydrogenphosphate [cytosol] + D-ribose [extracellular space]
   Genes: 445973.7.peg.661 and 445973.7.peg.662 and 445973.7.peg.663 and 445973.7.peg.664

154. D-ribose transport via ABC system, EC 3.6.3.17
   ATP [cytosol] + Water [cytosol] + D-ribose [extracellular space] => ADP [cytosol] + proton [cytosol] + hydrogenphosphate [cytosol] + D-ribose [cytosol]
   Genes: 445973.7.peg.661 and 445973.7.peg.662 and 445973.7.peg.663 and 445973.7.peg.664

Genes: 445973.7.288.peg, 445973.7.peg.1553, 445973.7.peg.598, 445973.7.379_57.peg, 445973.7.383_59.peg, 445973.7.385_58.peg, 445973.7.peg.1482, 445973.7.peg.495, 445973.7.peg.497, 445973.7.peg.745, 445973.7.peg.746, 445973.7.peg.747, 445973.7.peg.2257, 445973.7.peg.2232, 445973.7.peg.329, 445973.7.peg.1826, 445973.7.peg.1827, 445973.7.peg.1828, 445973.7.peg.1829, 445973.7.peg.2346, 445973.7.peg.2348, 445973.7.peg.2349, 445973.7.peg.2352, 445973.7.peg.1239, 445973.7.peg.1690, 445973.7.peg.2489, 445973.7.peg.1452, 445973.7.peg.1453, 445973.7.peg.1454, 445973.7.peg.1903, 445973.7.peg.2613, 445973.7.peg.2614, 445973.7.peg.2615, 445973.7.peg.378, 445973.7.peg.720, 445973.7.peg.721, 445973.7.peg.722, 445973.7.peg.1653, 445973.7.peg.1791, 445973.7.peg.516, 445973.7.peg.936, 445973.7.peg.570, 445973.7.peg.573, 445973.7.peg.574, 445973.7.peg.177, 445973.7.peg.178, 445973.7.peg.1882, 445973.7.peg.661, 445973.7.peg.662, 445973.7.peg.663, 445973.7.peg.664, 445973.7.peg.1475, 445973.7.peg.2687, 445973.7.peg.293, 445973.7.peg.1902, 445973.7.peg.377, 445973.7.1134_25.peg, 445973.7.peg.2491, 445973.7.peg.780, 445973.7.peg.1324, 445973.7.peg.1831, 445973.7.peg.1450, 445973.7.peg.1451, 445973.7.peg.1051, 445973.7.peg.1877, 445973.7.peg.555, 445973.7.peg.1152, 445973.7.peg.1771, 445973.7.peg.2077, 445973.7.peg.1194, 445973.7.peg.1195, 445973.7.peg.821, 445973.7.peg.822, 445973.7.peg.2158, 445973.7.peg.320, 445973.7.peg.1521, 445973.7.peg.903, 445973.7.peg.904, 445973.7.peg.2569, 445973.7.peg.680, 445973.7.peg.682, 445973.7.peg.1072, 445973.7.peg.1677, 445973.7.peg.1854, 445973.7.peg.895, 445973.7.peg.896, 445973.7.peg.897, 445973.7.peg.898, 445973.7.peg.2682, 445973.7.peg.288, 445973.7.1425.peg, 445973.7.peg.1425, 445973.7.peg.45, 445973.7.peg.943, 445973.7.peg.944, 445973.7.peg.945, 445973.7.peg.946, 445973.7.peg.2002, 445973.7.1369_18.peg, 445973.7.1879_18.peg, 445973.7.peg.648, 445973.7.peg.156, 445973.7.peg.157, 445973.7.peg.158, 445973.7.peg.885, 445973.7.peg.886, 445973.7.peg.887, 445973.7.1714_25.peg, 445973.7.1715_24.peg, 445973.7.1716_24.peg, 445973.7.peg.1631, 445973.7.peg.1359, 445973.7.406.peg, 445973.7.peg.214, 445973.7.peg.215, 445973.7.peg.216, 445973.7.1984.peg, 445973.7.peg.1929, 445973.7.peg.942, 445973.7.1591.peg, 445973.7.1592.peg, 445973.7.2288.peg, 445973.7.peg.1149